Vitamins and Cofactor Biosynthesis in Bifidobacterium asteroides PRL2011
Subsystem of Bifidobacterium_asteroides_PRL2011GF (mSoraya/microbial_interactions), a genome-scale metabolic model of Bifidobacterium asteroides PRL2011. It holds 5 reactions and 2 genes.
The model file names no subsystems; reactions are grouped by the subsystem or pathway that their identifiers have in BiGG, VMH, KEGG or MetaCyc, so a group may be only a fragment of its pathway.

1. Hydroxymethylpyrimidine kinase (CTP) (HMPK2)
   4-Amino-5-hydroxymethyl-2-methylpyrimidine + CTP => 4-Amino-2-methyl-5-phosphomethylpyrimidine + CDP + H+  (cytosol)
   Genes: WP_015022019.1

2. Hydroxymethylpyrimidine kinase (UTP) (HMPK3)
   4-Amino-5-hydroxymethyl-2-methylpyrimidine + UTP => 4-Amino-2-methyl-5-phosphomethylpyrimidine + H+ + UDP  (cytosol)
   Genes: WP_015022019.1

3. Hydroxymethylpyrimidine kinase (GTP) (HMPK4)
   4-Amino-5-hydroxymethyl-2-methylpyrimidine + GTP => 4-Amino-2-methyl-5-phosphomethylpyrimidine + GDP + H+  (cytosol)
   Genes: WP_015022019.1

4. 2C-methyl-D-erythritol 2,4 cyclodiphosphate dehydratase (MECDPDH4)
   2-C-methyl-D-erythritol 2,4-cyclodiphosphate + H+ + Ferredoxin (reduced form 4:2) => 1-hydroxy-2-methyl-2-(E)-butenyl 4-diphosphate + H2O + Ferredoxin (oxidized form 4:2)  (cytosol)
   Genes: WP_033511002.1

5. Phosphopantothenate-cysteine ligase (PPNCL), EC 6.3.2.5
   D-4'-Phosphopantothenate + CTP + L-Cysteine => N-((R)-4-Phosphopantothenoyl)-L-cysteine + CDP + H+ + Phosphate  (cytosol)

Genes: WP_015022019.1, WP_033511002.1